Pathway: Sulfur metabolism - Listeria monocytogenes N53-1 (serotype 1/2a)
KEGG pathway lmob00920
Organism: Listeria monocytogenes N53-1 (serotype 1/2a) (Prokaryotes > Bacteria > Bacilli > Listeria)
Projected from a reference pathway through KEGG orthologs, so not all of it need apply to this organism.
Class: Metabolism > Energy metabolism

Sulfur is an essential element for life and the metabolism of organic sulfur compounds plays an important role in the global sulfur cycle. Sulfur occurs in various oxidation states ranging from +6 in sulfate to -2 in sulfide (H2S). Sulfate reduction can occur in both an energy consuming assimilatory pathway and an energy producing dissimilatory pathway. The assimilatory pathway, which is found in a wide range of organisms, produces reduced sulfur compounds for the biosynthesis of S-containing amino acids and does not lead to direct excretion of sulfide. In the dissimilatory pathway, which is restricted to obligatory anaerobic bacterial and archaeal lineages, sulfate (or sulfur) is the terminal electron acceptor of the respiratory chain producing large quantities of inorganic sulfide. Both pathways start from the activation of sulfate by reaction with ATP to form adenylyl sulfate (APS). In the assimilatory pathway APS is converted to 3'-phosphoadenylyl sulfate (PAPS) and then reduced to sulfite, and sulfite is further reduced to sulfide by the assimilatory sulfite reductase. In the dissimilatory pathway APS is directly reduced to sulfite, and sulfite is further reduced to sulfide by the dissimilatory sulfite reductase. The capacity for oxidation of sulfur is quite widespread among bacteria and archaea, comprising phototrophs and chemolithoautotrophs. The SOX (sulfur-oxidation) system is a well-known sulfur oxidation pathway and is found in both photosynthetic and non-photosynthetic sulfur-oxidizing bacteria. Green sulfur bacteria and purple sulfur bacteria carry out anoxygenic photosynthesis with reduced sulfur compounds such as sulfide and elemental sulfur, as well as thiosulfate (in some species with the SOX system), as the electron donor for photoautotrophic growth. In some chemolithoautotrophic sulfur oxidizers (such as Thiobacillus denitrificans), it has been suggested that dissimilatory sulfur reduction enzymes operate in the reverse direction, forming a sulfur oxidation pathway from sulfite to APS and then to sulfate.

Cysteine biosynthesis, serine => cysteine (module M00021, complete in this genome):
Step 1: L-Serine => O-Acetyl-L-serine. L-Serine + Acetyl-CoA <=> O-Acetyl-L-serine + CoA (R00586, EC 2.3.1.30). Catalysed by serine O-acetyltransferase: BN419_0271.
Step 2: O-Acetyl-L-serine + Hydrogen sulfide => L-Cysteine. O-Acetyl-L-serine + Hydrogen sulfide <=> L-Cysteine + Acetate (R00897, EC 2.5.1.47). Catalysed by cysteine synthase: BN419_0240.

Further reactions:
  3'-Phosphoadenylyl sulfate => Adenylyl sulfate. 3'-Phosphoadenylyl sulfate + H2O <=> Adenylyl sulfate + Orthophosphate (R00508, EC 3.1.3.7). Catalysed by bifunctional oligoribonuclease and PAP phosphatase NrnA: BN419_1844.
  O-Succinyl-L-homoserine + Hydrogen sulfide => Succinate + L-Homocysteine. O-Succinyl-L-homoserine + Hydrogen sulfide <=> L-Homocysteine + Succinate (R01288, EC 2.5.1.48). Catalysed by cystathionine gamma-synthase: BN419_1993.
  L-Homoserine => O-Succinyl-L-homoserine. Succinyl-CoA + L-Homoserine <=> CoA + O-Succinyl-L-homoserine (R01777, EC 2.3.1.46). Catalysed by homoserine O-acetyltransferase/O-succinyltransferase: BN419_0698.
  Alkanesulfonate => Sulfite. Alkanesulfonate + Reduced FMN + Oxygen <=> Aldehyde + FMN + Sulfite + H2O (R07210, EC 1.14.14.5). Catalysed by FMN reductase: BN419_2786.
  Methanesulfonic acid => Sulfite. Methanesulfonic acid + Reduced FMN + Oxygen <=> FMN + Sulfite + H2O + Formaldehyde (R10206, EC 1.14.14.34, 1.14.14.5). Catalysed by FMN reductase: BN419_2786.

Modules complete in this genome:
  Cysteine biosynthesis, serine => cysteine (M00021)
